A KEGG organism pathway
Organism: Aquicella lusitana (Prokaryotes > Bacteria > other Gammaproteobacteria > Aquicella)
Derived from the reference map by orthology, which does not show that the pathway is active here.

[Reactions]
- Sulfate => Adenylyl sulfate. ATP + Sulfate <=> Diphosphate + Adenylyl sulfate (R00529, EC 2.7.7.4). Catalysed by sulfate adenylyltransferase: sat_cysC (AQULUS_16990).
- Hydrogen sulfide => L-Cysteine. O-Acetyl-L-serine + Hydrogen sulfide <=> L-Cysteine + Acetate (R00897, EC 2.5.1.47). Catalysed by cysteine synthase: cbs (AQULUS_19790).

[Other genes on the map]
- AQULUS_02220: hypothetical protein [K05908; EC 1.8.5.2]

The pathway described above: Sulfur cycle - Aquicella lusitana
KEGG pathway alg01320
Class: Pathway map
